One subsystem of blankName (saracardoso/Metabolic_Models), a genome-scale metabolic model of Homo sapiens: 4034 reactions and 586 genes (part 8 of 20).

- arachidonate [extracellular] + HCO3- [cytosol] + S-glutathionyl-ethacrynic acid [cytosol] -> arachidonate [cytosol] + HCO3- [extracellular] + S-glutathionyl-ethacrynic acid [extracellular]. MAR06125, encoded by SLCO1B1. PMID 14579113, 11076396. Closed in the default model.
- arachidonate [extracellular] + GSH [cytosol] + HCO3- [cytosol] -> arachidonate [cytosol] + GSH [extracellular] + HCO3- [extracellular]. MAR06218, encoded by SLCO2A1. PMID 11076394, 11076396, 14579113. Closed in the default model.
- arachidonate [extracellular] + Na+ [extracellular] -> arachidonate [cytosol] + Na+ [cytosol]. MAR08943 (EC 6.2.1.-), encoded by SLC27A6 or SLC27A1 or SLC27A3 or SLC27A4. Closed in the default model.
- arachidonate [extracellular] + ATP [cytosol] + CoA [cytosol] -> AMP [cytosol] + arachidonyl-CoA [cytosol] + PPi [cytosol]. Arachidonate (N-C18:1) Transport by FATP, encoded by SLC27A1 or SLC27A4.
- arachidonyl-CoA [cytosol] + ATP [cytosol] + H2O [cytosol] -> ADP [cytosol] + arachidonyl-CoA [peroxisome] + H+ [cytosol] + Pi [cytosol]. MAR03014, encoded by IDH3G or PDZD4 or ABCD1 or SLC6A8 or PNCK or DUSP9 or SSR4 or SRPK3 or BCAP31 or PLXNB3 or L1CAM. PMID 18619829. Closed in the default model.
- arachidonyl-CoA [cytosol] <-> arachidonyl-CoA [peroxisome]. Fatty Acid Intracellular Transport (EC 2.3.1.21), no gene assigned.
- glutathionyl-leukotriene C4 [cytosol] + HCO3- [cytosol] + leukotriene C4 [extracellular] -> glutathionyl-leukotriene C4 [extracellular] + HCO3- [extracellular] + leukotriene C4 [cytosol]. MAR06126, encoded by SLCO1B1. PMID 14579113, 11076396. Closed in the default model.
- leukotriene C4 [cytosol] -> leukotriene C4 [extracellular]. MAR01082, encoded by ABCC1. PMID 2753893, 10064732.
- HCO3- [cytosol] + leukotriene C4 [extracellular] + S-glutathionyl-2-4-dinitrobenzene [cytosol] -> HCO3- [extracellular] + leukotriene C4 [cytosol] + S-glutathionyl-2-4-dinitrobenzene [extracellular]. MAR06127, encoded by SLCO1B1. PMID 14579113, 11076396. Closed in the default model.
- HCO3- [cytosol] + leukotriene C4 [extracellular] + S-glutathionyl-ethacrynic acid [cytosol] -> HCO3- [extracellular] + leukotriene C4 [cytosol] + S-glutathionyl-ethacrynic acid [extracellular]. MAR06128, encoded by SLCO1B1. PMID 14579113, 11076396. Closed in the default model.
- HCO3- [cytosol] + leukotriene C4 [extracellular] -> HCO3- [extracellular] + leukotriene C4 [cytosol]. MAR08551, encoded by SLCO1B3 or SLCO1B1. Closed in the default model.
- ATP [cytosol] + H2O [cytosol] + leukotriene C4 [extracellular] -> ADP [cytosol] + H+ [cytosol] + leukotriene C4 [cytosol] + Pi [cytosol]. Leukotriene Transport by ABCa8, encoded by ABCA8. Closed in the default model.
- estrone 3-sulfate [extracellular] + glutathionyl-leukotriene C4 [cytosol] + HCO3- [cytosol] -> estrone 3-sulfate [cytosol] + glutathionyl-leukotriene C4 [extracellular] + HCO3- [extracellular]. MAR06130, encoded by SLCO1B1. PMID 14579113, 11076396. Closed in the default model.
- estrone 3-sulfate [cytosol] -> estrone 3-sulfate [endoplasmic reticulum]. MAR07944, no gene assigned. Closed in the default model.
- ATP [cytosol] + estrone 3-sulfate [cytosol] + H2O [cytosol] -> ADP [cytosol] + estrone 3-sulfate [extracellular] + H+ [cytosol] + Pi [cytosol]. Estrone-Sulphate Transport by ABCa11, encoded by ABCC11. Closed in the default model.
- estrone 3-sulfate [extracellular] + HCO3- [cytosol] -> estrone 3-sulfate [cytosol] + HCO3- [extracellular]. MAR06129, encoded by SLCO1A2 or SLCO4A1 or SLCO1B3 or SLCO1B1 or SLCO2B1 or SLCO1C1 or SLCO3A1. Closed in the default model.
- estrone 3-sulfate [extracellular] + HCO3- [cytosol] + S-glutathionyl-2-4-dinitrobenzene [cytosol] -> estrone 3-sulfate [cytosol] + HCO3- [extracellular] + S-glutathionyl-2-4-dinitrobenzene [extracellular]. MAR06131, encoded by SLCO1B1. PMID 14579113, 11076396. Closed in the default model.
- estrone 3-sulfate [extracellular] + HCO3- [cytosol] + S-glutathionyl-ethacrynic acid [cytosol] -> estrone 3-sulfate [cytosol] + HCO3- [extracellular] + S-glutathionyl-ethacrynic acid [extracellular]. MAR06132, encoded by SLCO1B1. PMID 14579113, 11076396. Closed in the default model.
- estrone 3-sulfate [extracellular] -> estrone 3-sulfate [cytosol]. MAR06248, encoded by SLCO2B1. PMID 12883891, 12856180, 11023036, 1554704, 18021224, 4553030, 793184, 8725559, 8781017, 12739169.
- estrone 3-sulfate [extracellular] + 2 Na+ [extracellular] -> estrone 3-sulfate [cytosol] + 2 Na+ [cytosol]. MAR07946, encoded by SLC10A1 or SLC10A2. Closed in the default model.
- ATP [cytosol] + estrone 3-sulfate [extracellular] + H2O [cytosol] -> ADP [cytosol] + estrone 3-sulfate [cytosol] + H+ [cytosol] + Pi [cytosol]. Estrone-Sulphate Transport by ABCa8, encoded by ABCA8. Closed in the default model.
- dehydroepiandrosterone sulfate [extracellular] + glutathionyl-leukotriene C4 [cytosol] + HCO3- [cytosol] -> dehydroepiandrosterone sulfate [cytosol] + glutathionyl-leukotriene C4 [extracellular] + HCO3- [extracellular]. MAR06133, encoded by SLCO1B1. PMID 14579113, 11076396. Closed in the default model.
- dehydroepiandrosterone sulfate [cytosol] -> dehydroepiandrosterone sulfate [endoplasmic reticulum]. MAR07951, no gene assigned. Closed in the default model.
- ATP [cytosol] + dehydroepiandrosterone sulfate [cytosol] + H2O [cytosol] -> ADP [cytosol] + dehydroepiandrosterone sulfate [extracellular] + H+ [cytosol] + Pi [cytosol]. Dhea Transport by ABCa11, encoded by ABCC11. Closed in the default model.
- dehydroepiandrosterone sulfate [extracellular] + HCO3- [cytosol] + S-glutathionyl-2-4-dinitrobenzene [cytosol] -> dehydroepiandrosterone sulfate [cytosol] + HCO3- [extracellular] + S-glutathionyl-2-4-dinitrobenzene [extracellular]. MAR06134, encoded by SLCO1B1. PMID 14579113, 11076396. Closed in the default model.
- dehydroepiandrosterone sulfate [extracellular] + HCO3- [cytosol] + S-glutathionyl-ethacrynic acid [cytosol] -> dehydroepiandrosterone sulfate [cytosol] + HCO3- [extracellular] + S-glutathionyl-ethacrynic acid [extracellular]. MAR06135, encoded by SLCO1B1. PMID 14579113, 11076396. Closed in the default model.
- dehydroepiandrosterone sulfate [extracellular] -> dehydroepiandrosterone sulfate [cytosol]. MAR06249, encoded by ABCC11 or SLCO2B1. PMID 12883891, 12856180, 11023036, 1554704, 18021224, 4553030, 793184, 8725559, 8781017, 12739169.
- dehydroepiandrosterone sulfate [extracellular] + HCO3- [cytosol] -> dehydroepiandrosterone sulfate [cytosol] + HCO3- [extracellular]. MAR08847, encoded by SLCO1A2 or SLCO1B3 or SLCO1B1 or SLCO2B1. Closed in the default model.
- glutathionyl-leukotriene C4 [cytosol] + HCO3- [cytosol] + LTD4 [extracellular] -> glutathionyl-leukotriene C4 [extracellular] + HCO3- [extracellular] + LTD4 [cytosol]. MAR06139, encoded by SLCO1B1. PMID 14579113, 11076396. Closed in the default model.
- LTD4 [cytosol] -> LTD4 [extracellular]. MAR06251, no gene assigned. PMID 12883891, 12856180, 11023036, 1554704, 18021224, 4553030, 793184, 8725559, 8781017, 12739169. Closed in the default model.
- HCO3- [cytosol] + LTD4 [extracellular] + S-glutathionyl-2-4-dinitrobenzene [cytosol] -> HCO3- [extracellular] + LTD4 [cytosol] + S-glutathionyl-2-4-dinitrobenzene [extracellular]. MAR06140, encoded by SLCO1B1. PMID 14579113, 11076396. Closed in the default model.
- LTD4 [cytosol] -> LTD4 [endoplasmic reticulum]. MAR08553, no gene assigned. Closed in the default model.
- HCO3- [cytosol] + LTD4 [extracellular] + S-glutathionyl-ethacrynic acid [cytosol] -> HCO3- [extracellular] + LTD4 [cytosol] + S-glutathionyl-ethacrynic acid [extracellular]. MAR06141, encoded by SLCO1B1. PMID 14579113, 11076396. Closed in the default model.
- glutathionyl-leukotriene C4 [cytosol] + HCO3- [cytosol] + leukotriene A4 [extracellular] -> glutathionyl-leukotriene C4 [extracellular] + HCO3- [extracellular] + leukotriene A4 [cytosol]. MAR06148, encoded by SLCO1B1. PMID 14579113, 11076396. Closed in the default model.
- leukotriene A4 [cytosol] -> leukotriene A4 [extracellular]. MAR06254, encoded by SLC22A10. PMID 12883891, 12856180, 11023036, 1554704, 18021224, 4553030, 793184, 8725559, 8781017, 12739169. Closed in the default model.
- HCO3- [cytosol] + leukotriene A4 [extracellular] + S-glutathionyl-2-4-dinitrobenzene [cytosol] -> HCO3- [extracellular] + leukotriene A4 [cytosol] + S-glutathionyl-2-4-dinitrobenzene [extracellular]. MAR06149, encoded by SLCO1B1. PMID 14579113, 11076396. Closed in the default model.
- leukotriene A4 [cytosol] <-> leukotriene A4 [nucleus]. MAR01094, no gene assigned.
- leukotriene A4 [cytosol] -> leukotriene A4 [endoplasmic reticulum]. MAR08914, no gene assigned. Closed in the default model.
- HCO3- [cytosol] + leukotriene A4 [extracellular] + S-glutathionyl-ethacrynic acid [cytosol] -> HCO3- [extracellular] + leukotriene A4 [cytosol] + S-glutathionyl-ethacrynic acid [extracellular]. MAR06150, encoded by SLCO1B1. PMID 14579113, 11076396. Closed in the default model.
- GSH [cytosol] + HCO3- [cytosol] + leukotriene A4 [extracellular] -> GSH [extracellular] + HCO3- [extracellular] + leukotriene A4 [cytosol]. MAR06221, encoded by SLCO2A1. PMID 11076394, 11076396, 14579113. Closed in the default model.
- glutathionyl-leukotriene C4 [cytosol] + HCO3- [cytosol] + leukotriene B4 [extracellular] -> glutathionyl-leukotriene C4 [extracellular] + HCO3- [extracellular] + leukotriene B4 [cytosol]. MAR06151, encoded by SLCO1B1. PMID 14579113, 11076396. Closed in the default model.
- leukotriene B4 [cytosol] <-> leukotriene B4 [extracellular]. MAR06255, encoded by SLC22A10. PMID 12883891, 12856180, 11023036, 1554704, 18021224, 4553030, 793184, 8725559, 8781017, 12739169.
- HCO3- [cytosol] + leukotriene B4 [extracellular] + S-glutathionyl-2-4-dinitrobenzene [cytosol] -> HCO3- [extracellular] + leukotriene B4 [cytosol] + S-glutathionyl-2-4-dinitrobenzene [extracellular]. MAR06152, encoded by SLCO1B1. PMID 14579113, 11076396. Closed in the default model.
- leukotriene B4 [cytosol] <-> leukotriene B4 [peroxisome]. MAR01104, no gene assigned.
- leukotriene B4 [cytosol] <-> leukotriene B4 [endoplasmic reticulum]. MAR08915, no gene assigned.
- HCO3- [cytosol] + leukotriene B4 [extracellular] + S-glutathionyl-ethacrynic acid [cytosol] -> HCO3- [extracellular] + leukotriene B4 [cytosol] + S-glutathionyl-ethacrynic acid [extracellular]. MAR06153, encoded by SLCO1B1. PMID 14579113, 11076396. Closed in the default model.
- GSH [cytosol] + HCO3- [cytosol] + leukotriene B4 [extracellular] -> GSH [extracellular] + HCO3- [extracellular] + leukotriene B4 [cytosol]. MAR06222, encoded by SLCO2A1. PMID 11076394, 11076396, 14579113. Closed in the default model.
- glutathionyl-leukotriene C4 [cytosol] + HCO3- [cytosol] + prostaglandin A1 [extracellular] -> glutathionyl-leukotriene C4 [extracellular] + HCO3- [extracellular] + prostaglandin A1 [cytosol]. MAR06163, encoded by SLCO1B1. PMID 14579113, 11076396. Closed in the default model.
- prostaglandin A1 [cytosol] <-> prostaglandin A1 [extracellular]. MAR06259, encoded by SLC22A10. PMID 12883891, 12856180, 11023036, 1554704, 18021224, 4553030, 793184, 8725559, 8781017, 12739169.
- HCO3- [cytosol] + prostaglandin A1 [extracellular] + S-glutathionyl-2-4-dinitrobenzene [cytosol] -> HCO3- [extracellular] + prostaglandin A1 [cytosol] + S-glutathionyl-2-4-dinitrobenzene [extracellular]. MAR06164, encoded by SLCO1B1. PMID 14579113, 11076396. Closed in the default model.
- HCO3- [cytosol] + prostaglandin A1 [extracellular] + S-glutathionyl-ethacrynic acid [cytosol] -> HCO3- [extracellular] + prostaglandin A1 [cytosol] + S-glutathionyl-ethacrynic acid [extracellular]. MAR06165, encoded by SLCO1B1. PMID 14579113, 11076396. Closed in the default model.
- GSH [cytosol] + HCO3- [cytosol] + prostaglandin A1 [extracellular] -> GSH [extracellular] + HCO3- [extracellular] + prostaglandin A1 [cytosol]. MAR06224, encoded by SLCO2A1. PMID 11076394, 11076396, 14579113. Closed in the default model.
- glutathionyl-leukotriene C4 [cytosol] + HCO3- [cytosol] + prostaglandin B1 [extracellular] -> glutathionyl-leukotriene C4 [extracellular] + HCO3- [extracellular] + prostaglandin B1 [cytosol]. MAR06169, encoded by SLCO1B1. PMID 14579113, 11076396. Closed in the default model.
- prostaglandin B1 [cytosol] -> prostaglandin B1 [extracellular]. MAR06261, encoded by SLC22A10. PMID 12883891, 12856180, 11023036, 1554704, 18021224, 4553030, 793184, 8725559, 8781017, 12739169. Closed in the default model.
- HCO3- [cytosol] + prostaglandin B1 [extracellular] + S-glutathionyl-2-4-dinitrobenzene [cytosol] -> HCO3- [extracellular] + prostaglandin B1 [cytosol] + S-glutathionyl-2-4-dinitrobenzene [extracellular]. MAR06170, encoded by SLCO1B1. PMID 14579113, 11076396. Closed in the default model.
- HCO3- [cytosol] + prostaglandin B1 [extracellular] + S-glutathionyl-ethacrynic acid [cytosol] -> HCO3- [extracellular] + prostaglandin B1 [cytosol] + S-glutathionyl-ethacrynic acid [extracellular]. MAR06171, encoded by SLCO1B1. PMID 14579113, 11076396. Closed in the default model.
- GSH [cytosol] + HCO3- [cytosol] + prostaglandin B1 [extracellular] -> GSH [extracellular] + HCO3- [extracellular] + prostaglandin B1 [cytosol]. MAR06226, encoded by SLCO2A1. PMID 11076394, 11076396, 14579113. Closed in the default model.
- glutathionyl-leukotriene C4 [cytosol] + HCO3- [cytosol] + prostaglandin C1 [extracellular] -> glutathionyl-leukotriene C4 [extracellular] + HCO3- [extracellular] + prostaglandin C1 [cytosol]. MAR06175, encoded by SLCO1B1. PMID 14579113, 11076396. Closed in the default model.
- prostaglandin C1 [cytosol] -> prostaglandin C1 [extracellular]. MAR06263, encoded by SLC22A10. PMID 12883891, 12856180, 11023036, 1554704, 18021224, 4553030, 793184, 8725559, 8781017, 12739169. Closed in the default model.
- HCO3- [cytosol] + prostaglandin C1 [extracellular] + S-glutathionyl-2-4-dinitrobenzene [cytosol] -> HCO3- [extracellular] + prostaglandin C1 [cytosol] + S-glutathionyl-2-4-dinitrobenzene [extracellular]. MAR06176, encoded by SLCO1B1. PMID 14579113, 11076396. Closed in the default model.
- HCO3- [cytosol] + prostaglandin C1 [extracellular] + S-glutathionyl-ethacrynic acid [cytosol] -> HCO3- [extracellular] + prostaglandin C1 [cytosol] + S-glutathionyl-ethacrynic acid [extracellular]. MAR06177, encoded by SLCO1B1. PMID 14579113, 11076396. Closed in the default model.
- GSH [cytosol] + HCO3- [cytosol] + prostaglandin C1 [extracellular] -> GSH [extracellular] + HCO3- [extracellular] + prostaglandin C1 [cytosol]. MAR06228, encoded by SLCO2A1. PMID 11076394, 11076396, 14579113. Closed in the default model.
- glutathionyl-leukotriene C4 [cytosol] + HCO3- [cytosol] + prostaglandin C2 [extracellular] -> glutathionyl-leukotriene C4 [extracellular] + HCO3- [extracellular] + prostaglandin C2 [cytosol]. MAR06178, encoded by SLCO1B1. PMID 14579113, 11076396. Closed in the default model.
- prostaglandin C2 [cytosol] -> prostaglandin C2 [extracellular]. MAR06264, encoded by SLC22A10. PMID 12883891, 12856180, 11023036, 1554704, 18021224, 4553030, 793184, 8725559, 8781017, 12739169. Closed in the default model.
- HCO3- [cytosol] + prostaglandin C2 [extracellular] + S-glutathionyl-2-4-dinitrobenzene [cytosol] -> HCO3- [extracellular] + prostaglandin C2 [cytosol] + S-glutathionyl-2-4-dinitrobenzene [extracellular]. MAR06179, encoded by SLCO1B1. PMID 14579113, 11076396. Closed in the default model.
- HCO3- [cytosol] + prostaglandin C2 [extracellular] + S-glutathionyl-ethacrynic acid [cytosol] -> HCO3- [extracellular] + prostaglandin C2 [cytosol] + S-glutathionyl-ethacrynic acid [extracellular]. MAR06180, encoded by SLCO1B1. PMID 14579113, 11076396. Closed in the default model.
- GSH [cytosol] + HCO3- [cytosol] + prostaglandin C2 [extracellular] -> GSH [extracellular] + HCO3- [extracellular] + prostaglandin C2 [cytosol]. MAR06229, encoded by SLCO2A1. PMID 11076394, 11076396, 14579113. Closed in the default model.
- glutathionyl-leukotriene C4 [cytosol] + HCO3- [cytosol] + prostaglandin D1 [extracellular] -> glutathionyl-leukotriene C4 [extracellular] + HCO3- [extracellular] + prostaglandin D1 [cytosol]. MAR06181, encoded by SLCO1B1. PMID 14579113, 11076396. Closed in the default model.
- prostaglandin D1 [cytosol] -> prostaglandin D1 [extracellular]. MAR06265, encoded by SLC22A10. PMID 12883891, 12856180, 11023036, 1554704, 18021224, 4553030, 793184, 8725559, 8781017, 12739169. Closed in the default model.
- HCO3- [cytosol] + prostaglandin D1 [extracellular] + S-glutathionyl-2-4-dinitrobenzene [cytosol] -> HCO3- [extracellular] + prostaglandin D1 [cytosol] + S-glutathionyl-2-4-dinitrobenzene [extracellular]. MAR06182, encoded by SLCO1B1. PMID 14579113, 11076396. Closed in the default model.
- HCO3- [cytosol] + prostaglandin D1 [extracellular] + S-glutathionyl-ethacrynic acid [cytosol] -> HCO3- [extracellular] + prostaglandin D1 [cytosol] + S-glutathionyl-ethacrynic acid [extracellular]. MAR06183, encoded by SLCO1B1. PMID 14579113, 11076396. Closed in the default model.
- GSH [cytosol] + HCO3- [cytosol] + prostaglandin D1 [extracellular] -> GSH [extracellular] + HCO3- [extracellular] + prostaglandin D1 [cytosol]. MAR06230, encoded by SLCO2A1. PMID 11076394, 11076396, 14579113. Closed in the default model.
- glutathionyl-leukotriene C4 [cytosol] + HCO3- [cytosol] + prostaglandin D2 [extracellular] -> glutathionyl-leukotriene C4 [extracellular] + HCO3- [extracellular] + prostaglandin D2 [cytosol]. MAR06184, encoded by SLCO1B1. PMID 14579113, 11076396. Closed in the default model.
- glutathionyl-leukotriene C4 [cytosol] + HCO3- [cytosol] + prostaglandin D3 [extracellular] -> glutathionyl-leukotriene C4 [extracellular] + HCO3- [extracellular] + prostaglandin D3 [cytosol]. MAR06187, encoded by SLCO1B1. PMID 14579113, 11076396. Closed in the default model.
- prostaglandin D3 [cytosol] -> prostaglandin D3 [extracellular]. MAR06267, encoded by SLC22A10. PMID 12883891, 12856180, 11023036, 1554704, 18021224, 4553030, 793184, 8725559, 8781017, 12739169. Closed in the default model.
- HCO3- [cytosol] + prostaglandin D3 [extracellular] + S-glutathionyl-2-4-dinitrobenzene [cytosol] -> HCO3- [extracellular] + prostaglandin D3 [cytosol] + S-glutathionyl-2-4-dinitrobenzene [extracellular]. MAR06188, encoded by SLCO1B1. PMID 14579113, 11076396. Closed in the default model.
- HCO3- [cytosol] + prostaglandin D3 [extracellular] + S-glutathionyl-ethacrynic acid [cytosol] -> HCO3- [extracellular] + prostaglandin D3 [cytosol] + S-glutathionyl-ethacrynic acid [extracellular]. MAR06189, encoded by SLCO1B1. PMID 14579113, 11076396. Closed in the default model.
- GSH [cytosol] + HCO3- [cytosol] + prostaglandin D3 [extracellular] -> GSH [extracellular] + HCO3- [extracellular] + prostaglandin D3 [cytosol]. MAR06232, encoded by SLCO2A1. PMID 11076394, 11076396, 14579113. Closed in the default model.
- glutathionyl-leukotriene C4 [cytosol] + HCO3- [cytosol] + prostaglandin F2beta [extracellular] -> glutathionyl-leukotriene C4 [extracellular] + HCO3- [extracellular] + prostaglandin F2beta [cytosol]. MAR06202, encoded by SLCO1B1. PMID 14579113, 11076396. Closed in the default model.
- prostaglandin F2beta [cytosol] -> prostaglandin F2beta [extracellular]. MAR06271, encoded by SLC22A10. PMID 12883891, 12856180, 11023036, 1554704, 18021224, 4553030, 793184, 8725559, 8781017, 12739169. Closed in the default model.
- HCO3- [cytosol] + prostaglandin F2beta [extracellular] + S-glutathionyl-2-4-dinitrobenzene [cytosol] -> HCO3- [extracellular] + prostaglandin F2beta [cytosol] + S-glutathionyl-2-4-dinitrobenzene [extracellular]. MAR06203, encoded by SLCO1B1. PMID 14579113, 11076396. Closed in the default model.
- HCO3- [cytosol] + prostaglandin F2beta [extracellular] + S-glutathionyl-ethacrynic acid [cytosol] -> HCO3- [extracellular] + prostaglandin F2beta [cytosol] + S-glutathionyl-ethacrynic acid [extracellular]. MAR06204, encoded by SLCO1B1. PMID 14579113, 11076396. Closed in the default model.
- GSH [cytosol] + HCO3- [cytosol] + prostaglandin F2beta [extracellular] -> GSH [extracellular] + HCO3- [extracellular] + prostaglandin F2beta [cytosol]. MAR06237, encoded by SLCO2A1. PMID 11076394, 11076396, 14579113. Closed in the default model.
- glutathionyl-leukotriene C4 [cytosol] + HCO3- [cytosol] + prostaglandin G2 [extracellular] -> glutathionyl-leukotriene C4 [extracellular] + HCO3- [extracellular] + prostaglandin G2 [cytosol]. MAR06205, encoded by SLCO1B1. PMID 14579113, 11076396. Closed in the default model.
- prostaglandin G2 [cytosol] -> prostaglandin G2 [extracellular]. MAR06272, encoded by SLC22A10. PMID 12883891, 12856180, 11023036, 1554704, 18021224, 4553030, 793184, 8725559, 8781017, 12739169. Closed in the default model.
- HCO3- [cytosol] + prostaglandin G2 [extracellular] + S-glutathionyl-2-4-dinitrobenzene [cytosol] -> HCO3- [extracellular] + prostaglandin G2 [cytosol] + S-glutathionyl-2-4-dinitrobenzene [extracellular]. MAR06206, encoded by SLCO1B1. PMID 14579113, 11076396. Closed in the default model.
- prostaglandin G2 [cytosol] -> prostaglandin G2 [endoplasmic reticulum]. MAR01306, no gene assigned. Closed in the default model.
- HCO3- [cytosol] + prostaglandin G2 [extracellular] + S-glutathionyl-ethacrynic acid [cytosol] -> HCO3- [extracellular] + prostaglandin G2 [cytosol] + S-glutathionyl-ethacrynic acid [extracellular]. MAR06207, encoded by SLCO1B1. PMID 14579113, 11076396. Closed in the default model.
- GSH [cytosol] + HCO3- [cytosol] + prostaglandin G2 [extracellular] -> GSH [extracellular] + HCO3- [extracellular] + prostaglandin G2 [cytosol]. MAR06238, encoded by SLCO2A1. PMID 11076394, 11076396, 14579113. Closed in the default model.
- glutathionyl-leukotriene C4 [cytosol] + HCO3- [cytosol] + prostaglandin H2 [extracellular] -> glutathionyl-leukotriene C4 [extracellular] + HCO3- [extracellular] + prostaglandin H2 [cytosol]. MAR06208, encoded by SLCO1B1. PMID 14579113, 11076396. Closed in the default model.
- prostaglandin H2 [cytosol] -> prostaglandin H2 [extracellular]. MAR06273, encoded by SLC22A10. PMID 12883891, 12856180, 11023036, 1554704, 18021224, 4553030, 793184, 8725559, 8781017, 12739169. Closed in the default model.
- HCO3- [cytosol] + prostaglandin H2 [extracellular] + S-glutathionyl-2-4-dinitrobenzene [cytosol] -> HCO3- [extracellular] + prostaglandin H2 [cytosol] + S-glutathionyl-2-4-dinitrobenzene [extracellular]. MAR06209, encoded by SLCO1B1. PMID 14579113, 11076396. Closed in the default model.
- prostaglandin H2 [cytosol] -> prostaglandin H2 [endoplasmic reticulum]. MAR01311, no gene assigned. Closed in the default model.
- HCO3- [cytosol] + prostaglandin H2 [extracellular] + S-glutathionyl-ethacrynic acid [cytosol] -> HCO3- [extracellular] + prostaglandin H2 [cytosol] + S-glutathionyl-ethacrynic acid [extracellular]. MAR06210, encoded by SLCO1B1. PMID 14579113, 11076396. Closed in the default model.
- GSH [cytosol] + HCO3- [cytosol] + prostaglandin H2 [extracellular] -> GSH [extracellular] + HCO3- [extracellular] + prostaglandin H2 [cytosol]. MAR06239, encoded by SLCO2A1. PMID 11076394, 11076396, 14579113. Closed in the default model.
- HCO3- [cytosol] + prostaglandin H2 [extracellular] -> HCO3- [extracellular] + prostaglandin H2 [cytosol]. MAR08936, encoded by SLCO2A1. Closed in the default model.
- glutathionyl-leukotriene C4 [cytosol] + HCO3- [cytosol] + prostaglandin I2 [extracellular] -> glutathionyl-leukotriene C4 [extracellular] + HCO3- [extracellular] + prostaglandin I2 [cytosol]. MAR06211, encoded by SLCO1B1. PMID 14579113, 11076396. Closed in the default model.
- prostaglandin I2 [cytosol] -> prostaglandin I2 [extracellular]. MAR06274, encoded by SLC22A10. PMID 12883891, 12856180, 11023036, 1554704, 18021224, 4553030, 793184, 8725559, 8781017, 12739169. Closed in the default model.
- HCO3- [cytosol] + prostaglandin I2 [extracellular] + S-glutathionyl-2-4-dinitrobenzene [cytosol] -> HCO3- [extracellular] + prostaglandin I2 [cytosol] + S-glutathionyl-2-4-dinitrobenzene [extracellular]. MAR06212, encoded by SLCO1B1. PMID 14579113, 11076396. Closed in the default model.
- prostaglandin I2 [cytosol] -> prostaglandin I2 [endoplasmic reticulum]. MAR01309, no gene assigned. Closed in the default model.
- prostaglandin I2 -> 15-Keto-Prostaglandin F2A in the cytosol. Formation of Prostaglandin I2, no gene assigned. PMID 21962087. Closed in the default model.
- HCO3- [cytosol] + prostaglandin I2 [extracellular] + S-glutathionyl-ethacrynic acid [cytosol] -> HCO3- [extracellular] + prostaglandin I2 [cytosol] + S-glutathionyl-ethacrynic acid [extracellular]. MAR06213, encoded by SLCO1B1. PMID 14579113, 11076396. Closed in the default model.
- GSH [cytosol] + HCO3- [cytosol] + prostaglandin I2 [extracellular] -> GSH [extracellular] + HCO3- [extracellular] + prostaglandin I2 [cytosol]. MAR06240, encoded by SLCO2A1. PMID 11076394, 11076396, 14579113. Closed in the default model.
- HCO3- [cytosol] + prostaglandin I2 [extracellular] -> HCO3- [extracellular] + prostaglandin I2 [cytosol]. MAR08937, no gene assigned. Closed in the default model.
- glutathionyl-leukotriene C4 [cytosol] + HCO3- [cytosol] + Chenodeoxycholate [extracellular] -> glutathionyl-leukotriene C4 [extracellular] + HCO3- [extracellular] + Chenodeoxycholate [cytosol]. Resistance-Nodulation-Cell Division (Rnd) Tcdb:2.A.60.1.14, encoded by SLCO1A2. PMID 11076394, 11076396, 14579113. Closed in the default model.
- ATP [cytosol] + H2O [cytosol] + Chenodeoxycholate [cytosol] -> ADP [cytosol] + H+ [cytosol] + Pi [cytosol] + Chenodeoxycholate [extracellular]. ATP-Binding Cassette (ABC) Tcdb:3.A.1.208.2, encoded by ABCC2. PMID 14716480, 15209530, 15297262. Closed in the default model.
- 2 Na+ [extracellular] + Chenodeoxycholate [extracellular] -> 2 Na+ [cytosol] + Chenodeoxycholate [cytosol]. Glycoside-Pentoside-Hexuronide (Gph):Cation Symporter Tcdb:2.A.28.1.1, encoded by SLC10A1. PMID 11076396, 11819755, 17404808, 6384004. Closed in the default model.
- Chenodeoxycholate [cytosol] -> Chenodeoxycholate [endoplasmic reticulum]. Facilitated Diffusion, no gene assigned. PMID 15975683. Closed in the default model.
- PAPS + Chenodeoxycholate -> H+ + PAP + sulfochenodeoxycholate in the cytosol. Formation of Sulfochenodeoxycholate, encoded by SULT2A1. PMID 19131563, 16949895.
- HCO3- [cytosol] + S-glutathionyl-2-4-dinitrobenzene [cytosol] + Chenodeoxycholate [extracellular] -> HCO3- [extracellular] + S-glutathionyl-2-4-dinitrobenzene [extracellular] + Chenodeoxycholate [cytosol]. Resistance-Nodulation-Cell Division (Rnd) Tcdb:2.A.60.1.14, encoded by SLCO1A2. PMID 11076394, 11076396, 14579113.
- HCO3- [cytosol] + S-glutathionyl-ethacrynic acid [cytosol] + Chenodeoxycholate [extracellular] -> HCO3- [extracellular] + S-glutathionyl-ethacrynic acid [extracellular] + Chenodeoxycholate [cytosol]. Resistance-Nodulation-Cell Division (Rnd) Tcdb:2.A.60.1.14, encoded by SLCO1A2. PMID 11076394, 11076396, 14579113. Closed in the default model.
- glutathionyl-leukotriene C4 [cytosol] + HCO3- [cytosol] + 10-HETE [extracellular] -> 10-HETE [cytosol] + glutathionyl-leukotriene C4 [extracellular] + HCO3- [extracellular]. Resistance-Nodulation-Cell Division (Rnd) Tcdb:2.A.60.1.5, encoded by SLCO1B1. PMID 11076396, 14579113. Closed in the default model.
- 10-HETE [cytosol] + ATP [cytosol] + H2O [cytosol] -> ADP [cytosol] + H+ [cytosol] + Pi [cytosol] + 10-HETE [extracellular]. Transport of W-Hydroxyl Arachidonic Acid, Active Transport, no gene assigned. PMID 24653705, 9831619, 5555776, 23104810. Closed in the default model.
- HCO3- [cytosol] + S-glutathionyl-2-4-dinitrobenzene [cytosol] + 10-HETE [extracellular] -> 10-HETE [cytosol] + HCO3- [extracellular] + S-glutathionyl-2-4-dinitrobenzene [extracellular]. Resistance-Nodulation-Cell Division (Rnd) Tcdb:2.A.60.1.5, encoded by SLCO1B1. PMID 11076396, 14579113. Closed in the default model.
- 10-HETE [cytosol] -> 10-HETE [extracellular]. Transport of W-Hydroxyl Arachidonic Acid, Diffusion, no gene assigned. Closed in the default model.
- HCO3- [cytosol] + S-glutathionyl-ethacrynic acid [cytosol] + 10-HETE [extracellular] -> 10-HETE [cytosol] + HCO3- [extracellular] + S-glutathionyl-ethacrynic acid [extracellular]. Resistance-Nodulation-Cell Division (Rnd) Tcdb:2.A.60.1.5, encoded by SLCO1B1. PMID 11076396, 14579113. Closed in the default model.
- GSH [cytosol] + HCO3- [cytosol] + 10-HETE [extracellular] -> 10-HETE [cytosol] + GSH [extracellular] + HCO3- [extracellular]. Resistance-Nodulation-Cell Division (Rnd) Tcdb:2.A.60.1.2, encoded by SLCO2A1. PMID 11076394, 11076396, 14579113. Closed in the default model.
- 10-HETE [extracellular] -> 10-HETE [cytosol]. Organic Anion Transporter 5 Utilized Transport, encoded by SLC22A10. PMID 11023036, 12739169, 12856180, 12883891, 1554704, 18021224, 4553030, 793184, 8725559, 8781017. Closed in the default model.
- malate [cytosol] + sulfite [mitochondria] -> malate [mitochondria] + sulfite [cytosol]. MAR04868, encoded by SLC25A10. PMID 14598172, 10585886, 4424886, 4441366, 5099217, 8329439. Closed in the default model.
- Na+ [cytosol] + sulfite [cytosol] <-> Na+ [extracellular] + sulfite [extracellular]. MAR03951, no gene assigned.
- methylmalonate [cytosol] + sulfite [extracellular] -> sulfite [cytosol] + methylmalonate [extracellular]. Transport of Methylmalonate, Antiport with Sulphite, no gene assigned. PMID 18213522. Closed in the default model.
- 2 ferricytochrome C [mitochondria] + H2O [cytosol] + sulfite [cytosol] -> 2 ferrocytochrome C [mitochondria] + 2 H+ [cytosol] + sulfate [cytosol]. MAR04184 (EC 1.8.2.1), encoded by SUOX. PMID 17459792. Closed in the default model.
- succinate [cytosol] + sulfite [mitochondria] <-> succinate [mitochondria] + sulfite [cytosol]. MAR04864, encoded by SLC25A10. PMID 14598172, 10585886, 4424886, 4441366, 5099217, 8329439.
- malate [cytosol] + thiosulfate [mitochondria] -> malate [mitochondria] + thiosulfate [cytosol]. MAR06522, encoded by SLC25A10. Closed in the default model.
- malate [peroxisome] <-> malate [cytosol]. Transport Reaction for Malate, no gene assigned. PMID 17173541.
- malate [extracellular] <-> malate [cytosol]. Transport of L-Malate, no gene assigned.
- Pi [mitochondria] + succinate [cytosol] -> Pi [cytosol] + succinate [mitochondria]. MAR04862, encoded by SLC25A10. PMID 14598172, 10585886, 4424886, 4441366, 5099217, 8329439. Closed in the default model.
- succinate [cytosol] + sulfate [mitochondria] -> succinate [mitochondria] + sulfate [cytosol]. MAR04863, encoded by SLC25A10. PMID 14598172, 10585886, 4424886, 4441366, 5099217, 8329439. Closed in the default model.
- succinate [cytosol] <-> succinate [peroxisome]. MAR06987, no gene assigned.
- acetate [cytosol] <-> acetate [mitochondria]. MAR05292, encoded by SLC16A12 or SLC16A9 or SLC16A13. PMID 11004451, 911815.
- acetate [peroxisome] <-> acetate [cytosol]. MAR09679, no gene assigned.
- acetate [cytosol] <-> acetate [Golgi apparatus]. MAR08496, encoded by SLC16A12 or SLC16A9 or SLC16A13.
- acetate [cytosol] + H+ [cytosol] -> acetate [mitochondria] + H+ [mitochondria]. Acetate Mitochondrial Transport via Proton Symport (EC 2.1.1.4), no gene assigned. PMID 10198029, 15755952. Closed in the default model.
- acetoacetate [cytosol] + H+ [cytosol] -> acetoacetate [mitochondria] + H+ [mitochondria]. MAR04977, encoded by SLC16A1. PMID 12739169, 18305372.
- acetoacetate [cytosol] <-> acetoacetate [peroxisome]. Acetoacetate Intracellular Transport Unknown Mechanism (EC 2.3.1.16), no gene assigned.
- (R)-3-hydroxybutanoate [cytosol] + H+ [cytosol] -> (R)-3-hydroxybutanoate [mitochondria] + H+ [mitochondria]. MAR05016, encoded by SLC16A1. PMID 12739169, 18305372.
- (R)-3-hydroxybutanoate [mitochondria] + H+ [inner mitochondria] -> (R)-3-hydroxybutanoate [cytosol] + H+ [mitochondria]. MAR05015, no gene assigned.
- 2-aminoadipate 6-semialdehyde [cytosol] + L-2-aminoadipate [mitochondria] <-> 2-aminoadipate 6-semialdehyde [mitochondria] + L-2-aminoadipate [cytosol]. MAR04738, no gene assigned.
- L-2-aminoadipate [extracellular] <-> L-2-aminoadipate [cytosol]. Transport of L-2-Aminoadipate, no gene assigned.
- ATP [cytosol] + GSH [cytosol] + H2O [cytosol] -> ADP [cytosol] + GSH [extracellular] + H+ [cytosol] + Pi [cytosol]. MAR05442, encoded by ABCC5.
- GSH [cytosol] + HCO3- [cytosol] + prostaglandin F2alpha [extracellular] -> GSH [extracellular] + HCO3- [extracellular] + prostaglandin F2alpha [cytosol]. MAR06236, encoded by SLCO2A1. PMID 11076394, 11076396, 14579113. Closed in the default model.
- GSH [cytosol] + Pi [mitochondria] -> GSH [mitochondria] + Pi [cytosol]. MAR04940, encoded by SLC25A10. PMID 15845418, 16600197, 9639574. Closed in the default model.
- GSH [cytosol] -> GSH [peroxisome]. MAR09014, no gene assigned.
- GSH [cytosol] <-> GSH [endoplasmic reticulum]. MAR01035, no gene assigned.
- GSH [cytosol] -> GSH [extracellular]. Utilized Transport (EC 1.8.1.9), no gene assigned. PMID 15845416. Closed in the default model.
- cholate [extracellular] + 2 Na+ [extracellular] -> cholate [cytosol] + 2 Na+ [cytosol]. MAR08660, encoded by SLC10A1 or SLC10A2. Closed in the default model.
- cholate [mitochondria] -> cholate [cytosol]. MAR01666 (EC 6.2.1.7), encoded by SLC27A5 or SLC27A2. PMID 12543708.
- 5beta-cholestane-3alpha,7alpha-diol [cytosol] -> 5beta-cholestane-3alpha,7alpha-diol [mitochondria]. MAR01679, no gene assigned. PMID 12543708. Closed in the default model.
- 3alpha,7alpha-dihydroxy-5beta-cholestanate [cytosol] <-> 3alpha,7alpha-dihydroxy-5beta-cholestanate [mitochondria]. MAR01694 (EC 2.3.1.176, 2.3.1.16), encoded by ACAA1 or HADHB or MYO5B or ACAA2. PMID 12543708.
- 3alpha,7alpha-dihydroxy-5beta-cholestanate [mitochondria] <-> 3alpha,7alpha-dihydroxy-5beta-cholestanate [peroxisome]. Lipid, Flip-Flop Intracellular Transport (EC 4.1.1.34), no gene assigned. PMID 12840657.
- 3alpha,7alpha-dihydroxy-5beta-cholestanate [cytosol] <-> 3alpha,7alpha-dihydroxy-5beta-cholestanate [endoplasmic reticulum]. MAR01695, no gene assigned. PMID 12543708.
- 3alpha,7alpha-dihydroxy-5beta-cholestanate [cytosol] + ATP [cytosol] + H2O [cytosol] -> 3alpha,7alpha-dihydroxy-5beta-cholestanate [peroxisome] + ADP [cytosol] + H+ [cytosol] + Pi [cytosol]. MAR01696, encoded by ABCD3. PMID 17173541. Closed in the default model.
- 25(R)DHCA-CoA [cytosol] <-> 25(R)DHCA-CoA [peroxisome]. MAR01701, no gene assigned. PMID 12543708.
- 25(R)DHCA-CoA [endoplasmic reticulum] + 2 ATP [endoplasmic reticulum] + 2 H2O [endoplasmic reticulum] -> 25(R)DHCA-CoA [peroxisome] + 2 ADP [endoplasmic reticulum] + 2 H+ [endoplasmic reticulum] + 2 Pi [endoplasmic reticulum]. MAR01702, no gene assigned. PMID 12543708, 17034878. Closed in the default model.
- chenodeoxycholoyl-CoA [cytosol] <-> chenodeoxycholoyl-CoA [peroxisome]. MAR01717, no gene assigned. PMID 10884298, 6469982.
- chenodeoxycholoyl-CoA [cytosol] <-> chenodeoxycholoyl-CoA [endoplasmic reticulum]. MAR01725, no gene assigned. PMID 10884298, 6469982.
- 5beta-cholestan-3alpha,7alpha,12alpha,24(S)-tetrol [cytosol] -> 5beta-cholestan-3alpha,7alpha,12alpha,24(S)-tetrol [mitochondria]. MAR01744, no gene assigned. PMID 12543708.
- 5beta-cholestan-3alpha,7alpha,24(S)-triol [cytosol] -> 5beta-cholestan-3alpha,7alpha,24(S)-triol [mitochondria]. MAR01745, no gene assigned. PMID 12543708.
- tetraHCA [mitochondria] -> tetraHCA [cytosol]. MAR01752, no gene assigned. PMID 12543708.
- 3,7,24THCA [mitochondria] -> 3,7,24THCA [cytosol]. MAR01753, no gene assigned. PMID 12543708.
- 25(R)TetraHCA-CoA [cytosol] -> 25(R)TetraHCA-CoA [peroxisome]. MAR01758, no gene assigned. PMID 12543708.
- 3,7,24THCA-CoA [cytosol] -> 3,7,24THCA-CoA [peroxisome]. MAR01759, no gene assigned. PMID 12543708.
- 27-hydroxycholesterol [cytosol] -> 27-hydroxycholesterol [mitochondria]. MAR01764, no gene assigned. Closed in the default model.
- 5beta-cholestane-3alpha,7alpha,12alpha,26-tetrol [cytosol] -> 5beta-cholestane-3alpha,7alpha,12alpha,26-tetrol [mitochondria]. MAR01772, no gene assigned. PMID 12543708. Closed in the default model.
- 5beta-cholestane-3alpha,7alpha,26-triol [cytosol] -> 5beta-cholestane-3alpha,7alpha,26-triol [mitochondria]. MAR01774, no gene assigned. PMID 12543708. Closed in the default model.
- chenodiol [cytosol] <-> chenodiol [endoplasmic reticulum]. MAR01854, no gene assigned. PMID 15975683.
- 2 ATP [peroxisome] + 2 H2O [peroxisome] + taurocholate [peroxisome] -> 2 ADP [peroxisome] + 2 H+ [peroxisome] + 2 Pi [peroxisome] + taurocholate [extracellular]. MAR01857, no gene assigned. PMID 12663868, 14716480, 15209530, 15297262, 1599411, 17416343, 9068608.
- Na+ [extracellular] + taurocholate [extracellular] -> Na+ [cytosol] + taurocholate [cytosol]. MAR01855, encoded by SLC10A1. PMID 6469982. Closed in the default model.
- taurocholate [extracellular] -> taurocholate [cytosol]. Bile Acid Intracellular Transport (EC 6.2.1.5), no gene assigned. Closed in the default model.
- ATP [cytosol] + H2O [cytosol] + taurocholate [extracellular] -> ADP [cytosol] + H+ [cytosol] + Pi [cytosol] + taurocholate [cytosol]. Bile Acid Transport by ABCa8, encoded by ABCA8. Closed in the default model.
- 2 ATP [peroxisome] + 2 H2O [peroxisome] + taurochenodeoxycholate [peroxisome] -> 2 ADP [peroxisome] + 2 H+ [peroxisome] + 2 Pi [peroxisome] + taurochenodeoxycholate [extracellular]. MAR01861, no gene assigned. PMID 15297262, 17416343.
- taurochenodeoxycholate [extracellular] -> taurochenodeoxycholate [cytosol]. Bile Acid Intracellular Transport (EC 4.2.1.17), no gene assigned. Closed in the default model.
- NADH [mitochondria] + NADP+ [mitochondria] + H+ [inner mitochondria] -> H+ [mitochondria] + NAD+ [mitochondria] + NADPH [mitochondria]. MAR04271 (EC 1.6.1.1, 1.6.1.2), encoded by NNT. PMID 10216162, 12223207.
- 1-acylglycerol-chylomicron pool [extracellular] -> 1-acylglycerol-chylomicron pool [cytosol]. MAR00004, no gene assigned. Closed in the default model.

Subsystem: Transport reactions